One subsystem of Sorghum_bicolor_SEED_model (dengxiao01/model_contorl), a genome-scale metabolic model of Sorghum bicolor: 59 reactions and 30 genes.
The model file names no subsystems; reactions are grouped by the subsystem or pathway that their identifiers have in BiGG, VMH, KEGG or MetaCyc, so a group may be only a fragment of its pathway.

1. UDP phosphohydrolase, EC 3.6.1.5, 3.6.1.6
   H2O + UDP -> Phosphate + 2 H+ + UMP  (cytosol_0)
   Genes: Sobic.002G420600.1 or Sobic.001G385000.1

2. ATP UMP phosphotransferase, EC 2.7.4.14, 2.7.4.22, 2.7.4.4
   ATP + H+ + UMP <-> ADP + UDP  (cytosol_0)
   Genes: Sobic.004G318100.1 or Sobic.007G223100.1 or Sobic.010G007500.1

3. Uridine 5'-monophosphate phosphohydrolase, EC 3.1.3.5
   H2O + UMP <-> Phosphate + Uridine  (cytosol_0)
   Genes: Sobic.001G153300.1

4. Uridine ribohydrolase, EC 3.2.2.3
   H2O + Uridine <-> Uracil + beta-D-Ribofuranose  (cytosol_0)
   Genes: Sobic.002G134400.1 or Sobic.007G169700.1

5. UDP phosphohydrolase g0, EC 3.6.1.5, 3.6.1.6
   H2O + UDP -> Phosphate + 2 H+ + UMP  (Golgi_0)
   Genes: Sobic.002G420600.1 or Sobic.001G385000.1

6. ATP UDP phosphotransferase, EC 2.7.4.6
   ATP + UDP <-> ADP + UTP  (cytosol_0)
   Genes: Sobic.008G123600.1 or Sobic.002G306900.1 or Sobic.001G295200.1 or Sobic.009G259200.1

7. UTP phosphohydrolase, EC 3.6.1.15, 3.6.1.39, 3.6.1.5
   H2O + UTP -> Phosphate + UDP + H+  (cytosol_0)
   Genes: Sobic.002G420600.1 or Sobic.001G385000.1

8. UTP L glutamine amido ligase ADP forming, EC 6.3.4.2
   H2O + ATP + L-Glutamine + UTP -> ADP + Phosphate + L-Glutamate + CTP + 2 H+  (cytosol_0)
   Genes: Sobic.003G017300.1 or Sobic.003G241000.1 or Sobic.009G239500.1 or Sobic.008G127100.1 or Sobic.003G221200.1

9. CTP phosphohydrolase, EC 3.6.1.15, 3.6.1.5
   H2O + CTP -> Phosphate + H+ + CDP  (cytosol_0)
   Genes: Sobic.002G420600.1 or Sobic.001G385000.1

10. ATP:CMP phosphotransferase, EC 2.7.4.14, 2.7.4.25
   ATP + CMP + H+ <-> ADP + CDP  (cytosol_0)
   Genes: Sobic.004G318100.1 or Sobic.007G223100.1 or Sobic.010G007500.1

11. CDP phosphohydrolase, EC 3.6.1.5, 3.6.1.6
   H2O + CDP -> Phosphate + CMP + 2 H+  (cytosol_0)
   Genes: Sobic.002G420600.1 or Sobic.001G385000.1

12. ATP CDP phosphotransferase, EC 2.7.4.6
   ATP + CDP <-> ADP + CTP  (cytosol_0)
   Genes: Sobic.008G123600.1 or Sobic.002G306900.1 or Sobic.001G295200.1 or Sobic.009G259200.1

13. ATP UDP phosphotransferase d0, EC 2.7.4.6
   ATP + UDP <-> ADP + UTP  (stroma_0)
   Genes: Sobic.008G123600.1 or Sobic.002G306900.1 or Sobic.001G295200.1 or Sobic.009G259200.1

14. ATP UDP phosphotransferase m0, EC 2.7.4.6
   ATP + UDP <-> ADP + UTP  (mitochondria_0)
   Genes: Sobic.008G123600.1 or Sobic.002G306900.1 or Sobic.001G295200.1 or Sobic.009G259200.1

15. ATP UDP phosphotransferase n0, EC 2.7.4.6
   ATP + UDP <-> ADP + UTP  (nucleus_0)
   Genes: Sobic.008G123600.1 or Sobic.002G306900.1 or Sobic.001G295200.1 or Sobic.009G259200.1

16. ATP UDP phosphotransferase x0, EC 2.7.4.6
   ATP + UDP <-> ADP + UTP  (peroxisome_0)
   Genes: Sobic.008G123600.1 or Sobic.002G306900.1 or Sobic.001G295200.1 or Sobic.009G259200.1

17. UTP phosphohydrolase g0, EC 3.6.1.15, 3.6.1.39, 3.6.1.5
   H2O + UTP -> Phosphate + UDP + H+  (Golgi_0)
   Genes: Sobic.002G420600.1 or Sobic.001G385000.1

18. Cytidine-5'-monophosphate phosphohydrolase, EC 3.1.3.5, 3.1.3.91
   H2O + CMP <-> Phosphate + Cytidine  (cytosol_0)
   Genes: Sobic.001G153300.1

19. CTP phosphohydrolase g0, EC 3.6.1.15, 3.6.1.5
   H2O + CTP -> Phosphate + H+ + CDP  (Golgi_0)
   Genes: Sobic.002G420600.1 or Sobic.001G385000.1

20. CDP phosphohydrolase g0, EC 3.6.1.5, 3.6.1.6
   H2O + CDP -> Phosphate + CMP + 2 H+  (Golgi_0)
   Genes: Sobic.002G420600.1 or Sobic.001G385000.1

21. ATP CDP phosphotransferase d0, EC 2.7.4.6
   ATP + CDP <-> ADP + CTP  (stroma_0)
   Genes: Sobic.008G123600.1 or Sobic.002G306900.1 or Sobic.001G295200.1 or Sobic.009G259200.1

22. ATP CDP phosphotransferase m0, EC 2.7.4.6
   ATP + CDP <-> ADP + CTP  (mitochondria_0)
   Genes: Sobic.008G123600.1 or Sobic.002G306900.1 or Sobic.001G295200.1 or Sobic.009G259200.1

23. ATP CDP phosphotransferase n0, EC 2.7.4.6
   ATP + CDP <-> ADP + CTP  (nucleus_0)
   Genes: Sobic.008G123600.1 or Sobic.002G306900.1 or Sobic.001G295200.1 or Sobic.009G259200.1

24. ATP CDP phosphotransferase x0, EC 2.7.4.6
   ATP + CDP <-> ADP + CTP  (peroxisome_0)
   Genes: Sobic.008G123600.1 or Sobic.002G306900.1 or Sobic.001G295200.1 or Sobic.009G259200.1

25. hydrogen carbonate L glutamine amido ligase ADP forming carbamate phosphorylating d0, EC 6.3.5.5
   H2O + 2 ATP + L-Glutamine + H2CO3 -> 2 ADP + Phosphate + L-Glutamate + 2 H+ + Carbamoylphosphate  (stroma_0)
   Genes: Sobic.003G193700.1 or Sobic.004G265900.1

26. Carbamoyl-phosphate:L-aspartate carbamoyltransferase, EC 2.1.3.2
   L-Aspartate + Carbamoylphosphate <-> Phosphate + H+ + N-Carbamoyl-L-aspartate  (stroma_0)
   Genes: Sobic.007G092200.1

27. (S)-Dihydroorotate amidohydrolase, EC 3.5.2.3
   H2O + S-Dihydroorotate <-> H+ + N-Carbamoyl-L-aspartate  (stroma_0)
   Genes: Sobic.003G294100.1

28. 5,6-Dihydrouracil:NADP+ oxidoreductase, EC 1.3.1.2
   NADP + Hydrouracil <-> NADPH + H+ + Uracil  (stroma_0)
   Genes: Sobic.004G246200.1

29. UMP diphosphate phospho alpha D ribosyltransferase d0, EC 2.4.2.9
   Uracil + PRPP -> PPi + H+ + UMP  (stroma_0)
   Genes: Sobic.009G160500.1

30. dCMP aminohydrolase, EC 3.5.4.12
   H2O + H+ + dCMP -> NH3 + dUMP  (cytosol_0)
   Genes: Sobic.003G306900.1

31. 5,10-Methylenetetrahydrofolate:dUMP C-methyltransferase, EC 2.1.1.45
   5-10-Methylenetetrahydrofolate + dUMP -> dTMP + Dihydrofolate  (cytosol_0)
   Genes: Sobic.005G115500.1

32. ATP:dTMP phosphotransferase, EC 2.7.4.12, 2.7.4.13, 2.7.4.9
   ATP + H+ + dTMP <-> ADP + dTDP  (cytosol_0)
   Genes: Sobic.002G392800.1

33. dTDP phosphohydrolase, EC 3.6.1.5, 3.6.1.6
   H2O + dTDP -> Phosphate + 2 H+ + dTMP  (cytosol_0)
   Genes: Sobic.002G420600.1 or Sobic.001G385000.1

34. ATP dTDP phosphotransferase, EC 2.7.4.6
   ATP + dTDP <-> ADP + TTP  (cytosol_0)
   Genes: Sobic.008G123600.1 or Sobic.002G306900.1 or Sobic.001G295200.1 or Sobic.009G259200.1

35. dTTP nucleotidohydrolase, EC 3.6.1.15, 3.6.1.39, 3.6.1.5
   H2O + TTP -> Phosphate + H+ + dTDP  (cytosol_0)
   Genes: Sobic.002G420600.1 or Sobic.001G385000.1

36. Orotidine 5 phosphate diphosphate phospho alpha D ribosyl transferase, EC 2.4.2.10
   PRPP + Orotate -> PPi + H+ + Orotidylic acid  (cytosol_0)
   Genes: Sobic.003G427300.1

37. orotidine 5 phosphate carboxy lyase UMP forming, EC 4.1.1.23
   H+ + Orotidylic acid -> CO2 + UMP  (cytosol_0)
   Genes: Sobic.003G427300.1

38. (S)-Dihydroorotate amidohydrolase, EC 3.5.2.3
   H2O + S-Dihydroorotate <-> H+ + N-Carbamoyl-L-aspartate  (cytosol_0)
   Genes: Sobic.003G294100.1

39. ATP dTDP phosphotransferase d0, EC 2.7.4.6
   ATP + dTDP <-> ADP + TTP  (stroma_0)
   Genes: Sobic.008G123600.1 or Sobic.002G306900.1 or Sobic.001G295200.1 or Sobic.009G259200.1

40. ATP dTDP phosphotransferase n0, EC 2.7.4.6
   ATP + dTDP <-> ADP + TTP  (nucleus_0)
   Genes: Sobic.008G123600.1 or Sobic.002G306900.1 or Sobic.001G295200.1 or Sobic.009G259200.1

41. ATP dTDP phosphotransferase x0, EC 2.7.4.6
   ATP + dTDP <-> ADP + TTP  (peroxisome_0)
   Genes: Sobic.008G123600.1 or Sobic.002G306900.1 or Sobic.001G295200.1 or Sobic.009G259200.1

42. ATP:dTMP phosphotransferase, EC 2.7.4.12, 2.7.4.13, 2.7.4.9
   ATP + H+ + dTMP <-> ADP + dTDP  (mitochondria_0)
   Genes: Sobic.002G392800.1

43. ATP dTDP phosphotransferase m0, EC 2.7.4.6
   ATP + dTDP <-> ADP + TTP  (mitochondria_0)
   Genes: Sobic.008G123600.1 or Sobic.002G306900.1 or Sobic.001G295200.1 or Sobic.009G259200.1

44. dTTP nucleotidohydrolase, EC 3.6.1.15, 3.6.1.39, 3.6.1.5
   H2O + TTP -> Phosphate + H+ + dTDP  (Golgi_0)
   Genes: Sobic.002G420600.1 or Sobic.001G385000.1

45. dTDP phosphohydrolase g0, EC 3.6.1.5, 3.6.1.6
   H2O + dTDP -> Phosphate + 2 H+ + dTMP  (Golgi_0)
   Genes: Sobic.002G420600.1 or Sobic.001G385000.1

46. 5,6-Dihydrouracil amidohydrolase, EC 3.5.2.2
   H2O + Hydrouracil -> H+ + 3-Ureidopropanoate  (cytosol_0)
   Genes: Sobic.003G329400.1

47. N-Carbamoyl-beta-alanine amidohydrolase, EC 3.5.1.6
   H2O + 2 H+ + 3-Ureidopropanoate -> CO2 + NH3 + beta-Alanine  (cytosol_0)
   Genes: Sobic.002G304000.1

48. 5,6-Dihydrouracil amidohydrolase, EC 3.5.2.2
   H2O + Hydrouracil -> H+ + 3-Ureidopropanoate  (endoplasmic_Reticulum_0)
   Genes: Sobic.003G329400.1

49. ATP dCDP phosphotransferase, EC 2.7.4.6
   ATP + dCDP <-> ADP + dCTP  (cytosol_0)
   Genes: Sobic.008G123600.1 or Sobic.002G306900.1 or Sobic.001G295200.1 or Sobic.009G259200.1

50. ATP dCDP phosphotransferase d0, EC 2.7.4.6
   ATP + dCDP <-> ADP + dCTP  (stroma_0)
   Genes: Sobic.008G123600.1 or Sobic.002G306900.1 or Sobic.001G295200.1 or Sobic.009G259200.1

51. ATP dCDP phosphotransferase m0, EC 2.7.4.6
   ATP + dCDP <-> ADP + dCTP  (mitochondria_0)
   Genes: Sobic.008G123600.1 or Sobic.002G306900.1 or Sobic.001G295200.1 or Sobic.009G259200.1

52. ATP dCDP phosphotransferase n0, EC 2.7.4.6
   ATP + dCDP <-> ADP + dCTP  (nucleus_0)
   Genes: Sobic.008G123600.1 or Sobic.002G306900.1 or Sobic.001G295200.1 or Sobic.009G259200.1

53. ATP dCDP phosphotransferase x0, EC 2.7.4.6
   ATP + dCDP <-> ADP + dCTP  (peroxisome_0)
   Genes: Sobic.008G123600.1 or Sobic.002G306900.1 or Sobic.001G295200.1 or Sobic.009G259200.1

54. ATP dUDP phosphotransferase, EC 2.7.4.6
   ATP + dUDP <-> ADP + dUTP  (cytosol_0)
   Genes: Sobic.008G123600.1 or Sobic.002G306900.1 or Sobic.001G295200.1 or Sobic.009G259200.1

55. dUTP nucleotidohydrolase, EC 3.6.1.19, 3.6.1.23
   H2O + dUTP -> PPi + 2 H+ + dUMP  (cytosol_0)
   Genes: Sobic.001G142000.1

56. ATP dUDP phosphotransferase d0, EC 2.7.4.6
   ATP + dUDP <-> ADP + dUTP  (stroma_0)
   Genes: Sobic.008G123600.1 or Sobic.002G306900.1 or Sobic.001G295200.1 or Sobic.009G259200.1

57. ATP dUDP phosphotransferase m0, EC 2.7.4.6
   ATP + dUDP <-> ADP + dUTP  (mitochondria_0)
   Genes: Sobic.008G123600.1 or Sobic.002G306900.1 or Sobic.001G295200.1 or Sobic.009G259200.1

58. ATP dUDP phosphotransferase n0, EC 2.7.4.6
   ATP + dUDP <-> ADP + dUTP  (nucleus_0)
   Genes: Sobic.008G123600.1 or Sobic.002G306900.1 or Sobic.001G295200.1 or Sobic.009G259200.1

59. ATP dUDP phosphotransferase x0, EC 2.7.4.6
   ATP + dUDP <-> ADP + dUTP  (peroxisome_0)
   Genes: Sobic.008G123600.1 or Sobic.002G306900.1 or Sobic.001G295200.1 or Sobic.009G259200.1

Subsystem: Pyrimidine metabolism